Tyrosine metabolism - Saccharolobus sp. E5-1-F
KEGG pathway sule00350
Organism: Saccharolobus sp. E5-1-F (Prokaryotes > Archaea > Thermoproteota > Saccharolobus)
Derived from the reference map by orthology, which does not show that the pathway is active here.
Class: Metabolism > Amino acid metabolism

Reactions:
* L-Tyrosine <=> 3-(4-Hydroxyphenyl)pyruvate. L-Tyrosine + 2-Oxoglutarate <=> 3-(4-Hydroxyphenyl)pyruvate + L-Glutamate (R00734, EC 2.6.1.1, 2.6.1.9). Catalysed by aspartate aminotransferase: GFS03_07415; histidinol-phosphate aminotransferase: GFS03_09315, hisC (GFS03_08765).
* 4-Hydroxyphenylacetate => 3,4-Dihydroxyphenylacetate. 4-Hydroxyphenylacetate + Oxygen + NADH + H+ <=> 3,4-Dihydroxyphenylacetate + NAD+ + H2O (R02698, EC 1.14.14.9). Catalysed by 4-hydroxyphenylacetate 3-monooxygenase: GFS03_05910.
* 3-Hydroxyphenylacetate => 3,4-Dihydroxyphenylacetate. 3-Hydroxyphenylacetate + Oxygen + NADH + H+ <=> 3,4-Dihydroxyphenylacetate + NAD+ + H2O (R03299, EC 1.14.14.9). Catalysed by 4-hydroxyphenylacetate 3-monooxygenase: GFS03_05910.
* 3,4-Dihydroxyphenylethyleneglycol <=> 3,4-Dihydroxymandelaldehyde. 3,4-Dihydroxyphenylethyleneglycol + NAD+ <=> 3,4-Dihydroxymandelaldehyde + NADH + H+ (R04880, EC 1.1.1.1). Catalysed by alcohol dehydrogenase: GFS03_03490; alcohol dehydrogenase, propanol-preferring: GFS03_03020, GFS03_03215, GFS03_05210.
